L-isoleucine biosynthesis III in an organism or community that the file does not name
Subsystem of filtered-Reactions.tbl (DriesClose/Validation-PaRMMoSaHN), a genome-scale metabolic model of an organism or community that the file does not name. It holds 21 reactions and 8 genes.

1. L-Leucine:2-oxoglutarate aminotransferase, EC 2.6.1.42
   2-Oxoglutarate + L-Leucine <-> L-Glutamate + 4MOP  (cytosol)
   Genes: OCPOBL_25670
   KEGG R01090; MetaNetX MNXR96229

2. L-Valine:2-oxoglutarate aminotransferase, EC 2.6.1.42
   2-Oxoglutarate + L-Valine <-> L-Glutamate + 3-Methyl-2-oxobutanoate  (cytosol)
   Genes: OCPOBL_25670
   KEGG R01214; MetaNetX MNXR96230

3. L-Isoleucine:2-oxoglutarate aminotransferase, EC 2.6.1.42
   2-Oxoglutarate + L-Isoleucine <-> L-Glutamate + 3MOP  (cytosol)
   Genes: OCPOBL_25670
   KEGG R02199; MetaNetX MNXR96228

4. (R)-2,3-Dihydroxy-3-methylbutanoate:NADP+ oxidoreductase (isomerizing), EC 1.1.1.86, 1.1.1.89
   NADP + (2R)-2,3-dihydroxy-3-methylbutanoate <-> H+ + NADPH + (2S)-2-hydroxy-2-methyl-3-oxobutanoate  (cytosol)
   Genes: OCPOBL_09750

5. (S)-2-Acetolactate pyruvate-lyase (carboxylating), EC 2.2.1.6, 4.1.3.18
   TPP + (2S)-2-hydroxy-2-methyl-3-oxobutanoate <-> Pyruvate + 2-Hydroxyethyl-ThPP  (cytosol)
   Genes: OCPOBL_03995 or OCPOBL_27655

6. pyruvate:pyruvate acetaldehydetransferase (decarboxylating), EC 2.2.1.6, 4.1.3.18
   2 Pyruvate + H+ -> CO2 + ALCTT  (cytosol)
   Genes: OCPOBL_03995 or OCPOBL_27655
   KEGG R00006; MetaNetX MNXR106335

7. 2-Acetolactate pyruvate-lyase (carboxylating), EC 2.2.1.6, 4.1.3.18
   ALCTT + TPP <-> Pyruvate + 2-Hydroxyethyl-ThPP  (cytosol)
   Genes: OCPOBL_03995 or OCPOBL_27655
   KEGG R03050; MetaNetX MNXR107912

8. pyruvate:thiamin diphosphate acetaldehydetransferase (decarboxylating), EC 2.2.1.6, 4.1.3.18
   Pyruvate + H+ + TPP -> CO2 + 2-Hydroxyethyl-ThPP  (cytosol)
   Genes: OCPOBL_03995 or OCPOBL_27655
   KEGG R00014; MetaNetX MNXR102428

9. (S)-2-Aceto-2-hydroxybutanoate pyruvate-lyase (carboxylating), EC 2.2.1.6, 4.1.3.18
   2-Hydroxyethyl-ThPP + 2-Oxobutyrate <-> TPP + 2-Aceto-2-hydroxybutanoate  (cytosol)
   Genes: OCPOBL_03995 or OCPOBL_27655

10. (S)-2-Aceto-2-hydroxybutanoate:NADP+ oxidoreductase (isomerizing), EC 1.1.1.86, 1.1.1.89
   2-Aceto-2-hydroxybutanoate <-> (R)-3-Hydroxy-3-methyl-2-oxopentanoate  (cytosol)
   Genes: OCPOBL_09750

11. (R)-2,3-Dihydroxy-3-methylpentanoate:NADP+ oxidoreductase (isomerizing), EC 1.1.1.86, 1.1.1.89
   NADP + 2,3-Dihydroxy-3-methylvalerate <-> H+ + NADPH + (R)-3-Hydroxy-3-methyl-2-oxopentanoate  (cytosol)
   Genes: OCPOBL_09750

12. ketol-acid reductoisomerase (2-Acetolactate), EC 1.1.1.86, 1.1.1.89
   H+ + NADPH + 2-Aceto-2-hydroxybutanoate <-> NADP + 2,3-Dihydroxy-3-methylvalerate  (cytosol)
   Genes: OCPOBL_09750

13. (R)-2,3-Dihydroxy-3-methylpentanoate hydro-lyase, EC 4.2.1.9
   2,3-Dihydroxy-3-methylvalerate -> H2O + 3MOP  (cytosol)
   Genes: OCPOBL_03990 or OCPOBL_16680 or OCPOBL_18315 or OCPOBL_24255

14. dihydroxy-acid dehydratase (2,3-dihydroxy-3-methylpentanoate), EC 4.2.1.9
   2,3-Dihydroxy-3-methylvalerate -> H2O + (R)-2-Oxo-3-methylpentanoate  (cytosol)
   Genes: OCPOBL_03990 or OCPOBL_16680 or OCPOBL_18315 or OCPOBL_24255

15. pyruvate:2-oxobutanoate acetaldehydetransferase (decarboxylating), EC 2.2.1.6, 4.1.3.18
   Pyruvate + H+ + 2-Oxobutyrate -> CO2 + 2-Aceto-2-hydroxybutanoate  (cytosol)
   Genes: OCPOBL_03995 or OCPOBL_27655

16. pyruvate:pyruvate acetaldehydetransferase (decarboxylating), EC 2.2.1.6, 4.1.3.18
   2 Pyruvate + H+ -> CO2 + (2S)-2-hydroxy-2-methyl-3-oxobutanoate  (cytosol)
   Genes: OCPOBL_03995 or OCPOBL_27655

17. (S)-2-Acetolactate methylmutase, EC 1.1.1.86, 1.1.1.89
   (2S)-2-hydroxy-2-methyl-3-oxobutanoate <-> 2-Oxo-3-hydroxyisovalerate  (cytosol)
   Genes: OCPOBL_09750

18. (R)-2,3-Dihydroxy-3-methylbutanoate:NADP+ oxidoreductase (isomerizing), EC 1.1.1.86, 1.1.1.89
   NADP + 2,3-Dihydroxy-isovalerate <-> H+ + NADPH + 2-Oxo-3-hydroxyisovalerate  (cytosol)
   Genes: OCPOBL_09750

19. 2,3-Dihydroxy-3-methylbutanoate:NADP+ oxidoreductase (isomerizing), EC 1.1.1.86, 1.1.1.89
   ALCTT + H+ + NADPH -> NADP + 2,3-Dihydroxy-isovalerate  (cytosol)
   Genes: OCPOBL_09750
   KEGG R03051; MetaNetX MNXR107913

20. 2,3-Dihydroxy-3-methylbutanoate hydro-lyase, EC 4.2.1.9
   2,3-Dihydroxy-isovalerate -> H2O + 3-Methyl-2-oxobutanoate  (cytosol)
   Genes: OCPOBL_03990 or OCPOBL_16680 or OCPOBL_18315 or OCPOBL_24255
   KEGG R01209; MetaNetX MNXR106867

21. (R)-2,3-Dihydroxy-3-methylbutanoate hydro-lyase, EC 4.2.1.9
   (2R)-2,3-dihydroxy-3-methylbutanoate -> H2O + 3-Methyl-2-oxobutanoate  (cytosol)
   Genes: OCPOBL_03990 or OCPOBL_16680 or OCPOBL_18315 or OCPOBL_24255

Genes: OCPOBL_03995, OCPOBL_27655, OCPOBL_25670, OCPOBL_03990, OCPOBL_16680, OCPOBL_18315, OCPOBL_24255, OCPOBL_09750